A KEGG organism pathway
Organism: Sinorhizobium meliloti Rm41 (Prokaryotes > Bacteria > Alphaproteobacteria > Sinorhizobium) (part 4 of 10)
Genes are placed on KEGG's reference pathway by orthology. The organism may not use every step.

## Reaction sequence 51
(2) Nitrite <=> Ammonia. Ammonia + 3 NAD+ + 2 H2O <=> Nitrite + 3 NADH + 3 H+ (R00787, EC 1.7.1.4). Catalysed by nitrite reductase [NAD(P)H] small subunit: BN406_05562; nitrite reductase [NAD(P)H] large subunit: nasD (BN406_05563). Alternatively: Ammonia + 3 NADP+ + 2 H2O <=> Nitrite + 3 NADPH + 3 H+ (R00789, EC 1.7.1.4). Catalysed by nitrite reductase [NAD(P)H] small subunit: BN406_05562; nitrite reductase [NAD(P)H] large subunit: nasD.

## Reaction sequence 52
(1) Phosphatidylethanolamine <=> Phosphatidyl-N-methylethanolamine. S-Adenosyl-L-methionine + Phosphatidylethanolamine <=> S-Adenosyl-L-homocysteine + Phosphatidyl-N-methylethanolamine (R02056, EC 2.1.1.17). Catalysed by phosphatidylethanolamine/phosphatidyl-N-methylethanolamine N-methyltransferase: BN406_03465.
(2) Phosphatidyl-N-methylethanolamine <=> Phosphatidyl-N-dimethylethanolamine. S-Adenosyl-L-methionine + Phosphatidyl-N-methylethanolamine <=> S-Adenosyl-L-homocysteine + Phosphatidyl-N-dimethylethanolamine (R03424, EC 2.1.1.71). Catalysed by phosphatidylethanolamine/phosphatidyl-N-methylethanolamine N-methyltransferase: BN406_03465.
(3) Phosphatidyl-N-dimethylethanolamine <=> Phosphatidylcholine. S-Adenosyl-L-methionine + Phosphatidyl-N-dimethylethanolamine <=> S-Adenosyl-L-homocysteine + Phosphatidylcholine (R01320, EC 2.1.1.71). Catalysed by phosphatidylethanolamine/phosphatidyl-N-methylethanolamine N-methyltransferase: BN406_03465.

## Reaction sequence 53
(1) Phosphatidate <=> CDP-diacylglycerol. CTP + Phosphatidate <=> Diphosphate + CDP-diacylglycerol (R01799, EC 2.7.7.41). Catalysed by phosphatidate cytidylyltransferase: BN406_00137, BN406_01232.
(2) CDP-diacylglycerol <=> Phosphatidylserine. CDP-diacylglycerol + L-Serine <=> CMP + Phosphatidylserine (R01800, EC 2.7.8.8). Catalysed by CDP-diacylglycerol---serine O-phosphatidyltransferase: pssA (BN406_00858).
(3) Phosphatidylserine <=> Phosphatidylethanolamine. Phosphatidylserine <=> Phosphatidylethanolamine + CO2 (R02055, EC 4.1.1.65). Catalysed by phosphatidylserine decarboxylase: BN406_00857.

## Reaction sequence 54
(1) Carbamoyl phosphate + L-Ornithine <=> L-Citrulline. Carbamoyl phosphate + L-Ornithine <=> Orthophosphate + L-Citrulline (R01398, EC 2.1.3.3). Catalysed by ornithine carbamoyltransferase: argF (BN406_00151), arcB (BN406_04164).
(2) L-Citrulline + L-Aspartate <=> N-(L-Arginino)succinate. ATP + L-Citrulline + L-Aspartate <=> AMP + Diphosphate + N-(L-Arginino)succinate (R01954, EC 6.3.4.5). Catalysed by argininosuccinate synthase: argG (BN406_03010).
(3) N-(L-Arginino)succinate <=> L-Arginine + Fumarate. N-(L-Arginino)succinate <=> Fumarate + L-Arginine (R01086, EC 4.3.2.1). Catalysed by argininosuccinate lyase: argH1 (BN406_02505), argH2 (BN406_05976).

## Reaction sequence 55
(1) UDP-glucose <=> UDP-glucuronate. UDP-glucose + H2O + 2 NAD+ <=> UDP-glucuronate + 2 NADH + 2 H+ (R00286, EC 1.1.1.22). Catalysed by UDPglucose 6-dehydrogenase: rkpK (BN406_00817).
(2) UDP-glucuronate <=> UDP-D-xylose. UDP-glucuronate <=> UDP-D-xylose + CO2 (R01384, EC 4.1.1.35). Catalysed by UDP-glucuronate decarboxylase: uxs1 (BN406_06220), uxs1 (BN406_06427).
(3) UDP-D-xylose <=> UDP-L-arabinose. UDP-L-arabinose <=> UDP-D-xylose (R01473, EC 5.1.3.5). Catalysed by UDP-arabinose 4-epimerase: exoB3 (BN406_06219).

## Reaction sequence 56
(1) L-Serine <=> O-Acetyl-L-serine. L-Serine + Acetyl-CoA <=> O-Acetyl-L-serine + CoA (R00586, EC 2.3.1.30). Catalysed by serine O-acetyltransferase: cysE (BN406_01215).
(2) O-Acetyl-L-serine + Hydrogen sulfide <=> L-Cysteine. O-Acetyl-L-serine + Hydrogen sulfide <=> L-Cysteine + Acetate (R00897, EC 2.5.1.47). Catalysed by cysteine synthase: cysB (BN406_01356), cysK1 (BN406_03471).

## Reaction sequence 57
(1) L-Arginine <=> L-Ornithine. L-Arginine + H2O <=> L-Ornithine + Urea (R00551, EC 3.5.3.1). Catalysed by arginase: arcB (BN406_02859), BN406_04674.
(2) L-Ornithine <=> Putrescine. L-Ornithine <=> Putrescine + CO2 (R00670, EC 4.1.1.17). Catalysed by ornithine decarboxylase: BN406_02731, speF (BN406_04153).

## Reaction sequence 58
(1) L-Glutamate <=> gamma-L-Glutamyl-L-cysteine. ATP + L-Glutamate + L-Cysteine <=> ADP + Orthophosphate + gamma-L-Glutamyl-L-cysteine (R00894, EC 6.3.2.2). Catalysed by glutamate---cysteine ligase: gsh1 (BN406_00427).
(2) gamma-L-Glutamyl-L-cysteine <=> Glutathione. ATP + gamma-L-Glutamyl-L-cysteine + Glycine <=> ADP + Orthophosphate + Glutathione (R00497, EC 6.3.2.3). Catalysed by glutathione synthase: gshB (BN406_03469), gshB2 (BN406_05639).

## Reaction sequence 59
(1) Acetyl-CoA <=> Acetyl phosphate. Acetyl-CoA + Orthophosphate <=> CoA + Acetyl phosphate (R00230, EC 2.3.1.8). Catalysed by phosphate acetyltransferase: pta1 (BN406_04093), pta3 (BN406_04904), pta (BN406_05692), BN406_06802.
(2) Acetyl phosphate <=> Acetate. ATP + Acetate <=> ADP + Acetyl phosphate (R00315, EC 2.7.2.1). Catalysed by acetate kinase: ackA (BN406_04094), ackA (BN406_05808).

## Reaction sequence 60
(1) (S)-Malate <=> Pyruvate + CO2. (S)-Malate + NADP+ <=> Pyruvate + CO2 + NADPH + H+ (R00216, EC 1.1.1.40). Catalysed by malate dehydrogenase (oxaloacetate-decarboxylating)(NADP+): tme (BN406_00027), dme (BN406_01570).
(2) Pyruvate <=> Phosphoenolpyruvate. ATP + Pyruvate + Orthophosphate <=> AMP + Phosphoenolpyruvate + Diphosphate (R00206, EC 2.7.9.1). Catalysed by pyruvate, orthophosphate dikinase: ppdK (BN406_00588).

## Reaction sequence 61
(1) L-Proline <=> (S)-1-Pyrroline-5-carboxylate. L-Proline + Quinone <=> (S)-1-Pyrroline-5-carboxylate + Hydroquinone (R01253, EC 1.5.5.2). Catalysed by RHH-type transcriptional regulator, proline utilization regulon repressor / proline dehydrogenase / delta 1-pyrroline-5-carboxylate dehydrogenase: putA (BN406_00114).
(2) (S)-1-Pyrroline-5-carboxylate <=> L-Glutamate 5-semialdehyde. L-Glutamate 5-semialdehyde <=> (S)-1-Pyrroline-5-carboxylate + H2O (R03314). Non-enzymatic.
(3) L-Glutamate 5-semialdehyde <=> L-Glutamate. L-Glutamate 5-semialdehyde + NADP+ + H2O <=> L-Glutamate + NADPH + H+ (R13148, EC 1.2.1.88). Catalysed by RHH-type transcriptional regulator, proline utilization regulon repressor / proline dehydrogenase / delta 1-pyrroline-5-carboxylate dehydrogenase: putA.

## Reaction sequence 62
(1) UDP-glucose <=> UDP-alpha-D-galactose (R00291, EC 5.1.3.2). Catalysed by UDP-glucose 4-epimerase: exoB (BN406_00190), exoB1 (BN406_05602).
(2) UDP-alpha-D-galactose <=> UDP-alpha-D-galactofuranose (R00505, EC 5.4.99.9). Catalysed by UDP-galactopyranose mutase: BN406_06097.

## Reaction sequence 63 (genes listed for only part of it)
(1) Palmitoyl-CoA <=> trans-Hexadec-2-enoyl-CoA. Palmitoyl-CoA + FAD <=> trans-Hexadec-2-enoyl-CoA + FADH2 (R01279, EC 1.3.8.7). Catalysed by acyl-CoA dehydrogenase: yngJ.
(2) trans-Hexadec-2-enoyl-CoA <=> (S)-3-Hydroxyhexadecanoyl-CoA. (S)-3-Hydroxyhexadecanoyl-CoA <=> trans-Hexadec-2-enoyl-CoA + H2O (R04738, EC 4.2.1.17). Catalysed by enoyl-CoA hydratase: fadB1 (BN406_03498); 3-hydroxyacyl-CoA dehydrogenase / enoyl-CoA hydratase / 3-hydroxybutyryl-CoA epimerase: fadB (BN406_00165).
(3) (S)-3-Hydroxyhexadecanoyl-CoA <=> 3-Oxopalmitoyl-CoA. (S)-3-Hydroxyhexadecanoyl-CoA + NAD+ <=> 3-Oxopalmitoyl-CoA + NADH + H+ (R04737, EC 1.1.1.35). Catalysed by 3-hydroxyacyl-CoA dehydrogenase / enoyl-CoA hydratase / 3-hydroxybutyryl-CoA epimerase: fadB; 3-hydroxyacyl-CoA dehydrogenase: BN406_05156.
(4) 3-Oxopalmitoyl-CoA <=> Tetradecanoyl-CoA + Acetyl-CoA. Reaction R03991. No gene is listed for this step.
(5) Tetradecanoyl-CoA <=> trans-Tetradec-2-enoyl-CoA. Tetradecanoyl-CoA + FAD <=> trans-Tetradec-2-enoyl-CoA + FADH2 (R03990, EC 1.3.8.7). Catalysed by acyl-CoA dehydrogenase: yngJ.
(6) trans-Tetradec-2-enoyl-CoA <=> (S)-3-Hydroxytetradecanoyl-CoA. (S)-3-Hydroxytetradecanoyl-CoA <=> trans-Tetradec-2-enoyl-CoA + H2O (R04740, EC 4.2.1.17). Catalysed by enoyl-CoA hydratase: fadB1; 3-hydroxyacyl-CoA dehydrogenase / enoyl-CoA hydratase / 3-hydroxybutyryl-CoA epimerase: fadB.
(7) (S)-3-Hydroxytetradecanoyl-CoA <=> 3-Oxotetradecanoyl-CoA. (S)-3-Hydroxytetradecanoyl-CoA + NAD+ <=> 3-Oxotetradecanoyl-CoA + NADH (R04739, EC 1.1.1.35). Catalysed by 3-hydroxyacyl-CoA dehydrogenase / enoyl-CoA hydratase / 3-hydroxybutyryl-CoA epimerase: fadB; 3-hydroxyacyl-CoA dehydrogenase: BN406_05156.
(8) 3-Oxotetradecanoyl-CoA <=> Lauroyl-CoA + Acetyl-CoA. Reaction R03858. No gene is listed for this step.
(9) Lauroyl-CoA <=> 2-trans-Dodecenoyl-CoA. Lauroyl-CoA + FAD <=> 2-trans-Dodecenoyl-CoA + FADH2 (R03857, EC 1.3.8.7). Catalysed by acyl-CoA dehydrogenase: yngJ.
(10) 2-trans-Dodecenoyl-CoA <=> (S)-3-Hydroxydodecanoyl-CoA. (S)-3-Hydroxydodecanoyl-CoA <=> 2-trans-Dodecenoyl-CoA + H2O (R04170, EC 4.2.1.17). Catalysed by enoyl-CoA hydratase: fadB1; 3-hydroxyacyl-CoA dehydrogenase / enoyl-CoA hydratase / 3-hydroxybutyryl-CoA epimerase: fadB.
(11) (S)-3-Hydroxydodecanoyl-CoA <=> 3-Oxododecanoyl-CoA. (S)-3-Hydroxydodecanoyl-CoA + NAD+ <=> 3-Oxododecanoyl-CoA + NADH + H+ (R04741, EC 1.1.1.35). Catalysed by 3-hydroxyacyl-CoA dehydrogenase / enoyl-CoA hydratase / 3-hydroxybutyryl-CoA epimerase: fadB; 3-hydroxyacyl-CoA dehydrogenase: BN406_05156.
(12) 3-Oxododecanoyl-CoA <=> Decanoyl-CoA + Acetyl-CoA. Reaction R04742. No gene is listed for this step.
(13) Decanoyl-CoA <=> trans-Dec-2-enoyl-CoA. Decanoyl-CoA + FAD <=> trans-Dec-2-enoyl-CoA + FADH2 (R04754, EC 1.3.8.7). Catalysed by acyl-CoA dehydrogenase: yngJ.
(14) trans-Dec-2-enoyl-CoA <=> (S)-Hydroxydecanoyl-CoA. (S)-Hydroxydecanoyl-CoA <=> trans-Dec-2-enoyl-CoA + H2O (R04744, EC 4.2.1.17). Catalysed by enoyl-CoA hydratase: fadB1; 3-hydroxyacyl-CoA dehydrogenase / enoyl-CoA hydratase / 3-hydroxybutyryl-CoA epimerase: fadB.
(15) (S)-Hydroxydecanoyl-CoA <=> 3-Oxodecanoyl-CoA. (S)-Hydroxydecanoyl-CoA + NAD+ <=> 3-Oxodecanoyl-CoA + NADH + H+ (R04743, EC 1.1.1.35). Catalysed by 3-hydroxyacyl-CoA dehydrogenase: BN406_05156.
(16) 3-Oxodecanoyl-CoA <=> Octanoyl-CoA + Acetyl-CoA. Reaction R03778. No gene is listed for this step.
(17) Octanoyl-CoA <=> trans-Oct-2-enoyl-CoA. Octanoyl-CoA + FAD <=> trans-Oct-2-enoyl-CoA + FADH2 (R03777, EC 1.3.8.7). Catalysed by acyl-CoA dehydrogenase: yngJ.
(18) trans-Oct-2-enoyl-CoA <=> (S)-3-Hydroxyoctanoyl-CoA. (S)-3-Hydroxyoctanoyl-CoA <=> trans-Oct-2-enoyl-CoA + H2O (R04746, EC 4.2.1.17). Catalysed by enoyl-CoA hydratase: fadB1; 3-hydroxyacyl-CoA dehydrogenase / enoyl-CoA hydratase / 3-hydroxybutyryl-CoA epimerase: fadB.
(19) (S)-3-Hydroxyoctanoyl-CoA <=> 3-Oxooctanoyl-CoA. (S)-3-Hydroxyoctanoyl-CoA + NAD+ <=> 3-Oxooctanoyl-CoA + NADH + H+ (R04745, EC 1.1.1.35). Catalysed by 3-hydroxyacyl-CoA dehydrogenase / enoyl-CoA hydratase / 3-hydroxybutyryl-CoA epimerase: fadB; 3-hydroxyacyl-CoA dehydrogenase: BN406_05156.
(20) 3-Oxooctanoyl-CoA <=> Hexanoyl-CoA + Acetyl-CoA. Reaction R04747. No gene is listed for this step.
(21) Hexanoyl-CoA <=> trans-Hex-2-enoyl-CoA. Hexanoyl-CoA + FAD <=> trans-Hex-2-enoyl-CoA + FADH2 (R04751, EC 1.3.8.7). Catalysed by acyl-CoA dehydrogenase: yngJ.
(22) trans-Hex-2-enoyl-CoA <=> (S)-Hydroxyhexanoyl-CoA. (S)-Hydroxyhexanoyl-CoA <=> trans-Hex-2-enoyl-CoA + H2O (R04749, EC 4.2.1.17). Catalysed by enoyl-CoA hydratase: fadB1; 3-hydroxyacyl-CoA dehydrogenase / enoyl-CoA hydratase / 3-hydroxybutyryl-CoA epimerase: fadB.
(23) (S)-Hydroxyhexanoyl-CoA <=> 3-Oxohexanoyl-CoA. (S)-Hydroxyhexanoyl-CoA + NAD+ <=> 3-Oxohexanoyl-CoA + NADH + H+ (R04748, EC 1.1.1.35). Catalysed by 3-hydroxyacyl-CoA dehydrogenase / enoyl-CoA hydratase / 3-hydroxybutyryl-CoA epimerase: fadB; 3-hydroxyacyl-CoA dehydrogenase: BN406_05156.
(24) 3-Oxohexanoyl-CoA <=> Butanoyl-CoA + Acetyl-CoA. Acetyl-CoA + Butanoyl-CoA <=> CoA + 3-Oxohexanoyl-CoA (R01177, EC 2.3.1.9). Catalysed by acetyl-CoA C-acetyltransferase: fadA (BN406_00166), vraB (BN406_00541), BN406_01442, phbA (BN406_03063), thlA (BN406_04528).
(25) Butanoyl-CoA <=> Crotonoyl-CoA. Butanoyl-CoA + FAD <=> FADH2 + Crotonoyl-CoA (R01175, EC 1.3.8.7). Catalysed by acyl-CoA dehydrogenase: yngJ.
(26) Crotonoyl-CoA <=> (S)-3-Hydroxybutanoyl-CoA. (S)-3-Hydroxybutanoyl-CoA <=> Crotonoyl-CoA + H2O (R03026, EC 4.2.1.150, 4.2.1.17). Catalysed by enoyl-CoA hydratase: fadB1; short-chain-enoyl-CoA hydratase: BN406_02105, BN406_03099, BN406_04504; 3-hydroxyacyl-CoA dehydrogenase / enoyl-CoA hydratase / 3-hydroxybutyryl-CoA epimerase: fadB.
(27) (S)-3-Hydroxybutanoyl-CoA <=> Acetoacetyl-CoA. (S)-3-Hydroxybutanoyl-CoA + NAD+ <=> Acetoacetyl-CoA + NADH + H+ (R01975, EC 1.1.1.35). Catalysed by 3-hydroxyacyl-CoA dehydrogenase / enoyl-CoA hydratase / 3-hydroxybutyryl-CoA epimerase: fadB; 3-hydroxyacyl-CoA dehydrogenase: BN406_05156.
(28) Acetoacetyl-CoA <=> Acetyl-CoA. 2 Acetyl-CoA <=> CoA + Acetoacetyl-CoA (R00238, EC 2.3.1.9). Catalysed by acetyl-CoA C-acetyltransferase: fadA, vraB, BN406_01442, phbA, thlA.

## Reaction sequence 64 (genes listed for only part of it)
(1) Uroporphyrinogen III <=> Precorrin 2. Reaction R03194 (BN406_01200, BN406_05560, cobA), as in step 1 of reaction sequence 8.
(2) Precorrin 2 <=> Sirohydrochlorin. Precorrin 2 + NAD+ <=> Sirohydrochlorin + NADH + H+ (R03947, EC 1.3.1.76). Catalysed by uroporphyrin-III C-methyltransferase / precorrin-2 dehydrogenase / sirohydrochlorin ferrochelatase: BN406_01200, BN406_05560.
(3) Sirohydrochlorin <=> Cobalt-sirohydrochlorin. Reaction R05807. No gene is listed for this step.
(4) Cobalt-sirohydrochlorin <=> Cobalt-factor III. Cobalt-sirohydrochlorin + S-Adenosyl-L-methionine <=> Cobalt-factor III + S-Adenosyl-L-homocysteine (R05808, EC 2.1.1.151). Catalysed by precorrin-2/cobalt-factor-2 C20-methyltransferase: cobI.
(5) Cobalt-factor III <=> Cobalt-precorrin 4. S-Adenosyl-L-methionine + Cobalt-factor III + Reduced acceptor <=> S-Adenosyl-L-homocysteine + Cobalt-precorrin 4 + Acceptor (R11580, EC 2.1.1.272). Catalysed by precorrin-3B C17-methyltransferase / cobalt-factor III methyltransferase: cobJ.
(6) Cobalt-precorrin 4 <=> Cobalt-precorrin 5A. Cobalt-precorrin 4 + S-Adenosyl-L-methionine <=> Cobalt-precorrin 5A + S-Adenosyl-L-homocysteine (R05810, EC 2.1.1.271). Catalysed by precorrin-4/cobalt-precorrin-4 C11-methyltransferase: cobM.
(7) Cobalt-precorrin 5A <=> Cobalt-precorrin 5B. Cobalt-precorrin 5A + H2O <=> Cobalt-precorrin 5B + Acetaldehyde (R07772, EC 3.7.1.12). Catalysed by cobalt-precorrin 5A hydrolase: cobE (BN406_01676).
(8) Cobalt-precorrin 5B <=> Cobalt-precorrin 6. Reaction R07773. No gene is listed for this step.
(9) Cobalt-precorrin 6 <=> Cobalt-dihydro-precorrin 6. Cobalt-precorrin 6 + NADH + H+ <=> Cobalt-dihydro-precorrin 6 + NAD+ (R05812, EC 1.3.1.106). Catalysed by precorrin-6A/cobalt-precorrin-6A reductase: cobK.
(10) Cobalt-dihydro-precorrin 6 <=> Cobalt-precorrin 7. Cobalt-dihydro-precorrin 6 + S-Adenosyl-L-methionine <=> Cobalt-precorrin 7 + S-Adenosyl-L-homocysteine + CO2 (R07774, EC 2.1.1.196). Catalysed by precorrin-6B C5,15-methyltransferase / cobalt-precorrin-6B C5,C15-methyltransferase: cobL.
(11) Cobalt-precorrin 7 <=> Cobalt-precorrin 8. Cobalt-precorrin 7 + S-Adenosyl-L-methionine <=> Cobalt-precorrin 8 + S-Adenosyl-L-homocysteine (R07775, EC 2.1.1.289). Catalysed by precorrin-6B C5,15-methyltransferase / cobalt-precorrin-6B C5,C15-methyltransferase: cobL.
(12) Cobalt-precorrin 8 <=> Cobyrinate (R05814, EC 5.4.99.60). Catalysed by precorrin-8X/cobalt-precorrin-8 methylmutase: cobH.
(13) Cobyrinate <=> Cob(II)yrinate a,c diamide. Cobyrinate + 2 L-Glutamine + 2 ATP + 2 H2O <=> Cob(II)yrinate a,c diamide + 2 L-Glutamate + 2 ADP + 2 Orthophosphate (R05815, EC 6.3.5.11). Catalysed by cobyrinic acid a,c-diamide synthase: cobB.

## Reaction sequence 65 (genes listed for only part of it)
(1) L-Glutamate <=> L-Glutamyl-tRNA(Glu). tRNA(Glu) + L-Glutamate + ATP <=> L-Glutamyl-tRNA(Glu) + Diphosphate + AMP (R05578, EC 6.1.1.17). Catalysed by glutamyl-tRNA synthetase: gltX (BN406_02759).
(2) L-Glutamyl-tRNA(Glu) <=> (S)-4-Amino-5-oxopentanoate. Reaction R04109. No gene is listed for this step.
(3) (S)-4-Amino-5-oxopentanoate <=> 5-Aminolevulinate. 5-Aminolevulinate <=> (S)-4-Amino-5-oxopentanoate (R02272, EC 5.4.3.8). Catalysed by glutamate-1-semialdehyde 2,1-aminomutase: BN406_04023, BN406_06745.
(4) 5-Aminolevulinate <=> Porphobilinogen. 2 5-Aminolevulinate <=> Porphobilinogen + 2 H2O (R00036, EC 4.2.1.24). Catalysed by porphobilinogen synthase: hemB (BN406_00939).
(5) Porphobilinogen <=> Hydroxymethylbilane. 4 Porphobilinogen + H2O <=> Hydroxymethylbilane + 4 Ammonia (R00084, EC 2.5.1.61). Catalysed by hydroxymethylbilane synthase: hemC (BN406_02935).
(6) Hydroxymethylbilane <=> Uroporphyrinogen III. Hydroxymethylbilane <=> Uroporphyrinogen III + H2O (R03165, EC 4.2.1.75). Catalysed by uroporphyrinogen-III synthase: hemD (BN406_02936).
(7) Uroporphyrinogen III <=> Coproporphyrinogen III. Uroporphyrinogen III <=> Coproporphyrinogen III + 4 CO2 (R03197, EC 4.1.1.37). Catalysed by uroporphyrinogen decarboxylase: hemE (BN406_03136).
(8) Coproporphyrinogen III <=> Protoporphyrinogen IX. Coproporphyrinogen III + Oxygen <=> Protoporphyrinogen IX + 2 CO2 + 2 H2O (R03220, EC 1.3.3.3). Catalysed by coproporphyrinogen III oxidase: hemF (BN406_01560). Alternatively: Coproporphyrinogen III + 2 S-Adenosyl-L-methionine <=> Protoporphyrinogen IX + 2 CO2 + 2 L-Methionine + 2 5'-Deoxyadenosine (R06895, EC 1.3.98.3). Catalysed by oxygen-independent coproporphyrinogen III oxidase: hemN (BN406_04410).
(9) Protoporphyrinogen IX <=> Protoporphyrin. Protoporphyrinogen IX + 3 Acceptor <=> Protoporphyrin + 3 Reduced acceptor (R12605, EC 1.3.99.-). Catalysed by protoporphyrinogen IX oxidase: BN406_03135.
(10) Protoporphyrin <=> Heme. Protoporphyrin + Fe2+ <=> Heme + 2 H+ (R00310, EC 4.98.1.1). Catalysed by protoporphyrin/coproporphyrin ferrochelatase: hemH (BN406_02661).

## Reaction sequence 66 (genes listed for only part of it)
(1) D-Ribulose 1,5-bisphosphate <=> 2-Phosphoglycolate + 3-Phospho-D-glycerate. D-Ribulose 1,5-bisphosphate + Oxygen <=> 3-Phospho-D-glycerate + 2-Phosphoglycolate (R03140, EC 4.1.1.39). Catalysed by ribulose-bisphosphate carboxylase large chain: cbbL; ribulose-bisphosphate carboxylase small chain: cbbS.
(2) 2-Phosphoglycolate <=> Glycolate. 2-Phosphoglycolate + H2O <=> Glycolate + Orthophosphate (R01334, EC 3.1.3.18). Catalysed by phosphoglycolate phosphatase: BN406_00467, gph2 (BN406_01119), gph (BN406_01591).
(3) Glycolate + Oxygen <=> Glyoxylate + Hydrogen peroxide (R00475, EC 1.1.3.15). Catalysed by glycolate dehydrogenase FAD-linked subunit: glcD (BN406_00434), glcD (BN406_06794); glycolate dehydrogenase FAD-binding subunit: glcE (BN406_00435), BN406_06795; glycolate dehydrogenase iron-sulfur subunit: BN406_00436, BN406_06796.
(4) Hydrogen peroxide => Oxygen. 2 Hydrogen peroxide <=> Oxygen + 2 H2O (R00009, EC 1.11.1.6). Catalysed by catalase: katA (BN406_00421), katE (BN406_05126).
(5) From the product of step 3: Glyoxylate + L-Glutamate <=> 2-Oxoglutarate + Glycine. Glycine + 2-Oxoglutarate <=> Glyoxylate + L-Glutamate (R00372, EC 2.6.1.44). Catalysed by alanine-glyoxylate transaminase / serine-glyoxylate transaminase / serine-pyruvate transaminase: BN406_03708, Agxt (BN406_04551), sgaA (BN406_06798).
- Alternative to step 5: Glyoxylate <=> Glycine. L-Alanine + Glyoxylate <=> Pyruvate + Glycine (R00369, EC 2.6.1.44). Catalysed by alanine-glyoxylate transaminase / serine-glyoxylate transaminase / serine-pyruvate transaminase: BN406_03708, Agxt, sgaA.
(6) Glycine <=> L-Serine. Reaction R00945 (glyA1), as in step 4 of reaction sequence 25.
(7) L-Serine + Glyoxylate <=> Hydroxypyruvate + Glycine (R00588, EC 2.6.1.45). Catalysed by alanine-glyoxylate transaminase / serine-glyoxylate transaminase / serine-pyruvate transaminase: BN406_03708, Agxt, sgaA.
(8) Hydroxypyruvate <=> D-Glycerate. D-Glycerate + NAD+ <=> Hydroxypyruvate + NADH + H+ (R01388, EC 1.1.1.26, 1.1.1.81). Catalysed by glyoxylate reductase: gyaR3 (BN406_03304); glyoxylate/hydroxypyruvate reductase: BN406_03285, BN406_04755. Alternatively: D-Glycerate + NADP+ <=> Hydroxypyruvate + NADPH + H+ (R01392, EC 1.1.1.79, 1.1.1.81). Catalysed by glyoxylate/hydroxypyruvate reductase: BN406_03285, BN406_04755.
(9) D-Glycerate <=> 3-Phospho-D-glycerate. Reaction R01514. No gene is listed for this step.
(10) From the product of step 7: Glycine <=> Ammonia. Reaction R01221 (gcvP, lpdA, lpdV, LPD2, gcvT, BN406_03233, BN406_03238, gcvH), as in step 4 of reaction sequence 37.

## Reaction sequence 67 (genes listed for only part of it)
(1) UDP-N-acetyl-alpha-D-glucosamine <=> UDP-3-O-(3-hydroxytetradecanoyl)-N-acetylglucosamine. (3R)-3-Hydroxytetradecanoyl-[acyl-carrier protein] + UDP-N-acetyl-alpha-D-glucosamine <=> Acyl-carrier protein + UDP-3-O-(3-hydroxytetradecanoyl)-N-acetylglucosamine (R04567, EC 2.3.1.129). Catalysed by UDP-N-acetylglucosamine acyltransferase: lpxA (BN406_01237).
(2) UDP-3-O-(3-hydroxytetradecanoyl)-N-acetylglucosamine <=> UDP-3-O-(3-hydroxytetradecanoyl)-D-glucosamine. UDP-3-O-(3-hydroxytetradecanoyl)-N-acetylglucosamine + H2O <=> UDP-3-O-(3-hydroxytetradecanoyl)-D-glucosamine + Acetate (R04587, EC 3.5.1.108). Catalysed by UDP-3-O-[3-hydroxymyristoyl] N-acetylglucosamine deacetylase: lpxC (BN406_01990).
(3) UDP-3-O-(3-hydroxytetradecanoyl)-D-glucosamine <=> UDP-2,3-bis(3-hydroxytetradecanoyl)glucosamine. UDP-3-O-(3-hydroxytetradecanoyl)-D-glucosamine + (3R)-3-Hydroxytetradecanoyl-[acyl-carrier protein] <=> UDP-2,3-bis(3-hydroxytetradecanoyl)glucosamine + Acyl-carrier protein (R04550, EC 2.3.1.191). Catalysed by UDP-3-O-[3-hydroxymyristoyl] glucosamine N-acyltransferase: lpxD (BN406_01235).
(4) UDP-2,3-bis(3-hydroxytetradecanoyl)glucosamine <=> Lipid X. UDP-2,3-bis(3-hydroxytetradecanoyl)glucosamine + H2O <=> UMP + Lipid X (R04549, EC 3.6.1.54). Catalysed by UDP-2,3-diacylglucosamine hydrolase: BN406_01238.
(5) UDP-2,3-bis(3-hydroxytetradecanoyl)glucosamine + Lipid X <=> Lipid A disaccharide. UDP-2,3-bis(3-hydroxytetradecanoyl)glucosamine + Lipid X <=> UDP + Lipid A disaccharide (R04606, EC 2.4.1.182). Catalysed by lipid-A-disaccharide synthase: lpxB (BN406_01239).
(6) Lipid A disaccharide <=> 2,3,2'3'-Tetrakis(3-hydroxytetradecanoyl)-D-glucosaminyl-1,6-beta-D-glucosamine 1,4'-bisphosphate. ATP + Lipid A disaccharide <=> ADP + 2,3,2'3'-Tetrakis(3-hydroxytetradecanoyl)-D-glucosaminyl-1,6-beta-D-glucosamine 1,4'-bisphosphate (R04657, EC 2.7.1.130). Catalysed by tetraacyldisaccharide 4'-kinase: lpxK (BN406_00468).
(7) 2,3,2'3'-Tetrakis(3-hydroxytetradecanoyl)-D-glucosaminyl-1,6-beta-D-glucosamine 1,4'-bisphosphate <=> 3-Deoxy-D-manno-octulosonyl-lipid IV(A). 2,3,2'3'-Tetrakis(3-hydroxytetradecanoyl)-D-glucosaminyl-1,6-beta-D-glucosamine 1,4'-bisphosphate + CMP-3-deoxy-D-manno-octulosonate <=> 3-Deoxy-D-manno-octulosonyl-lipid IV(A) + CMP (R04658, EC 2.4.99.12). Catalysed by 3-deoxy-D-manno-octulosonic-acid transferase: kdtA (BN406_00466).
(8) 3-Deoxy-D-manno-octulosonyl-lipid IV(A) <=> KDO2-lipid IVA. 3-Deoxy-D-manno-octulosonyl-lipid IV(A) + CMP-3-deoxy-D-manno-octulosonate <=> KDO2-lipid IVA + CMP (R05074, EC 2.4.99.13). Catalysed by 3-deoxy-D-manno-octulosonic-acid transferase: kdtA.
(9) KDO2-lipid IVA <=> Lauroyl-KDO2-lipid IV(A). Dodecanoyl-[acyl-carrier protein] + KDO2-lipid IVA <=> Lauroyl-KDO2-lipid IV(A) + Acyl-carrier protein (R05146, EC 2.3.1.241). Catalysed by Kdo2-lipid IVA lauroyltransferase/acyltransferase: msbB (BN406_01666).
(10) Lauroyl-KDO2-lipid IV(A) <=> KDO2-lipid A. Reaction R05075. No gene is listed for this step.

## Reaction sequence 68 (genes listed for only part of it)
(1) Cob(II)yrinate a,c diamide <=> Adenosyl cobyrinate a,c diamide. 2 ATP + 2 Cob(II)yrinate a,c diamide + [Reduced NADPH---hemoprotein reductase] <=> 2 Triphosphate + 2 Adenosyl cobyrinate a,c diamide + [Oxidized NADPH---hemoprotein reductase] (R12184, EC 2.5.1.17). Catalysed by cob(I)alamin adenosyltransferase: BN406_02499; cob(I)alamin adenosyltransferase: cobO (BN406_01686).
(2) Adenosyl cobyrinate a,c diamide <=> Adenosyl cobyrinate hexaamide. Adenosyl cobyrinate a,c diamide + 4 L-Glutamine + 4 ATP + 4 H2O <=> Adenosyl cobyrinate hexaamide + 4 L-Glutamate + 4 Orthophosphate + 4 ADP (R05225, EC 6.3.5.10). Catalysed by adenosylcobyric acid synthase: cobQ (BN406_01693).
(3) Adenosyl cobyrinate hexaamide <=> Adenosyl cobinamide. ATP + Adenosyl cobyrinate hexaamide + (R)-1-Aminopropan-2-ol <=> ADP + Orthophosphate + Adenosyl cobinamide (R07302, EC 6.3.1.10). Catalysed by cobalamin biosynthesis protein CobC: cobC (BN406_01673); adenosylcobinamide-phosphate synthase: cobD (BN406_01672).
(4) Adenosyl cobinamide <=> Adenosyl cobinamide phosphate. Adenosyl cobinamide + ATP <=> Adenosyl cobinamide phosphate + ADP (R05221, EC 2.7.1.156). Catalysed by adenosylcobinamide kinase / adenosylcobinamide-phosphate guanylyltransferase: cobU (BN406_01689). Alternatively: Adenosyl cobinamide + GTP <=> Adenosyl cobinamide phosphate + GDP (R06558, EC 2.7.1.156). Catalysed by adenosylcobinamide kinase / adenosylcobinamide-phosphate guanylyltransferase: cobU.
- Alternative to steps 3-4: Adenosyl cobyrinate hexaamide <=> Adenosyl cobinamide phosphate. Adenosyl cobyrinate hexaamide + D-1-Aminopropan-2-ol O-phosphate + ATP <=> Adenosyl cobinamide phosphate + ADP + Orthophosphate (R06529, EC 6.3.1.10). Catalysed by cobalamin biosynthesis protein CobC: cobC; adenosylcobinamide-phosphate synthase: cobD.
(5) Adenosyl cobinamide phosphate <=> Adenosine-GDP-cobinamide. Adenosyl cobinamide phosphate + GTP <=> Adenosine-GDP-cobinamide + Diphosphate (R05222, EC 2.7.7.62). Catalysed by adenosylcobinamide kinase / adenosylcobinamide-phosphate guanylyltransferase: cobU.
(6) New starting compound: Dimethylbenzimidazole <=> N1-(5-Phospho-alpha-D-ribosyl)-5,6-dimethylbenzimidazole. Nicotinate D-ribonucleotide + Dimethylbenzimidazole <=> Nicotinate + N1-(5-Phospho-alpha-D-ribosyl)-5,6-dimethylbenzimidazole + H+ (R04148, EC 2.4.2.21). Catalysed by nicotinate-nucleotide--dimethylbenzimidazole phosphoribosyltransferase: cobT1 (BN406_01617).
(7) N1-(5-Phospho-alpha-D-ribosyl)-5,6-dimethylbenzimidazole <=> alpha-Ribazole. Reaction R04594. No gene is listed for this step.
(8) Adenosine-GDP-cobinamide + alpha-Ribazole <=> Cobamide coenzyme. Cobamide coenzyme + GMP <=> Adenosine-GDP-cobinamide + alpha-Ribazole (R05223, EC 2.7.8.26). Catalysed by adenosylcobinamide-GDP ribazoletransferase: cobS1 (BN406_01618).

## Reaction sequence 69 (genes listed for only part of it)
(1) GTP <=> 2,5-Diamino-6-(5-phospho-D-ribosylamino)pyrimidin-4(3H)-one. GTP + 4 H2O <=> Formate + 2,5-Diamino-6-(5-phospho-D-ribosylamino)pyrimidin-4(3H)-one + 2 Orthophosphate (R00425, EC 3.5.4.25). Catalysed by 3,4-dihydroxy 2-butanone 4-phosphate synthase / GTP cyclohydrolase II: RIBBA (BN406_00557).
(2) 2,5-Diamino-6-(5-phospho-D-ribosylamino)pyrimidin-4(3H)-one <=> 5-Amino-6-(5'-phosphoribosylamino)uracil. 2,5-Diamino-6-(5-phospho-D-ribosylamino)pyrimidin-4(3H)-one + H2O <=> 5-Amino-6-(5'-phosphoribosylamino)uracil + Ammonia (R03459, EC 3.5.4.26). Catalysed by diaminohydroxyphosphoribosylaminopyrimidine deaminase / 5-amino-6-(5-phosphoribosylamino)uracil reductase: ribD (BN406_00945).
(3) 5-Amino-6-(5'-phosphoribosylamino)uracil <=> 5-Amino-6-(5'-phospho-D-ribitylamino)uracil. 5-Amino-6-(5'-phospho-D-ribitylamino)uracil + NADP+ <=> 5-Amino-6-(5'-phosphoribosylamino)uracil + NADPH + H+ (R03458, EC 1.1.1.193). Catalysed by diaminohydroxyphosphoribosylaminopyrimidine deaminase / 5-amino-6-(5-phosphoribosylamino)uracil reductase: ribD.
(4) 5-Amino-6-(5'-phospho-D-ribitylamino)uracil <=> 5-Amino-6-(1-D-ribitylamino)uracil. Reaction R07280. No gene is listed for this step.
(5) New starting compound: D-Ribulose 5-phosphate <=> L-3,4-Dihydroxybutan-2-one 4-phosphate. D-Ribulose 5-phosphate <=> L-3,4-Dihydroxybutan-2-one 4-phosphate + Formate (R07281, EC 4.1.99.12). Catalysed by 3,4-dihydroxy 2-butanone 4-phosphate synthase: ribB (BN406_06681); 3,4-dihydroxy 2-butanone 4-phosphate synthase / GTP cyclohydrolase II: RIBBA.
(6) 5-Amino-6-(1-D-ribitylamino)uracil + L-3,4-Dihydroxybutan-2-one 4-phosphate <=> 6,7-Dimethyl-8-(D-ribityl)lumazine. 5-Amino-6-(1-D-ribitylamino)uracil + L-3,4-Dihydroxybutan-2-one 4-phosphate <=> 6,7-Dimethyl-8-(D-ribityl)lumazine + 2 H2O + Orthophosphate (R04457, EC 2.5.1.78). Catalysed by 6,7-dimethyl-8-ribityllumazine synthase: ribH1 (BN406_00950), ribH2 (BN406_02045).
(7) 6,7-Dimethyl-8-(D-ribityl)lumazine <=> Riboflavin. 2 6,7-Dimethyl-8-(D-ribityl)lumazine <=> Riboflavin + 5-Amino-6-(1-D-ribitylamino)uracil (R00066, EC 2.5.1.9). Catalysed by riboflavin synthase: ribE (BN406_00946).
(8) Riboflavin <=> FMN. ATP + Riboflavin <=> ADP + FMN (R00549, EC 2.7.1.26). Catalysed by riboflavin kinase / FMN adenylyltransferase: ribF (BN406_00452).
(9) FMN <=> FAD. ATP + FMN <=> Diphosphate + FAD (R00161, EC 2.7.7.2). Catalysed by riboflavin kinase / FMN adenylyltransferase: ribF.

This pathway is Metabolic pathways - Sinorhizobium meliloti Rm41.
KEGG pathway smi01100
